A KEGG organism pathway
Organism: Felis catus (domestic cat) (Eukaryotes > Animals > Mammals > Carnivora) (part 2 of 2)
Projected from a reference pathway through KEGG orthologs, so not all of it need apply to this organism.

[Reaction sequence 2]
25. Butanoyl-CoA <=> Crotonoyl-CoA. Butanoyl-CoA + FAD <=> FADH2 + Crotonoyl-CoA (R01175, EC 1.3.3.6, 1.3.8.1, 1.3.8.7). Catalysed by acyl-CoA oxidase: ACOX1, ACOX3; butyryl-CoA dehydrogenase: ACADS; acyl-CoA dehydrogenase: ACADM; short-chain 2-methylacyl-CoA dehydrogenase: ACADSB.
26. Crotonoyl-CoA <=> (S)-3-Hydroxybutanoyl-CoA. (S)-3-Hydroxybutanoyl-CoA <=> Crotonoyl-CoA + H2O (R03026, EC 4.2.1.17). Catalysed by enoyl-CoA hydratase: ECHS1; enoyl-CoA hydratase / 3-hydroxyacyl-CoA dehydrogenase / 3,2-trans-enoyl-CoA isomerase: EHHADH; enoyl-CoA hydratase / long-chain 3-hydroxyacyl-CoA dehydrogenase: HADHA.
27. (S)-3-Hydroxybutanoyl-CoA <=> Acetoacetyl-CoA. (S)-3-Hydroxybutanoyl-CoA + NAD+ <=> Acetoacetyl-CoA + NADH + H+ (R01975, EC 1.1.1.35). Catalysed by 3-hydroxyacyl-CoA dehydrogenase: HADH; enoyl-CoA hydratase / 3-hydroxyacyl-CoA dehydrogenase / 3,2-trans-enoyl-CoA isomerase: EHHADH.
28. Acetoacetyl-CoA <=> Acetyl-CoA. 2 Acetyl-CoA <=> CoA + Acetoacetyl-CoA (R00238, EC 2.3.1.16, 2.3.1.9). Catalysed by acetyl-CoA C-acetyltransferase: ACAT1, ACAT2; acetyl-CoA acyltransferase 2: ACAA2, 111559111; acetyl-CoA acyltransferase: HADHB; acetyl-CoA acyltransferase 1: ACAA1.

[Reaction sequence 3]
1. Acyl-CoA + Acetyl-CoA => 3-Oxoacyl-CoA. Acyl-CoA + Acetyl-CoA <=> CoA + 3-Oxoacyl-CoA (R00391, EC 2.3.1.16). Catalysed by acetyl-CoA acyltransferase 2: ACAA2, 111559111; acetyl-CoA acyltransferase: HADHB.
2. 3-Oxoacyl-CoA => (3S)-3-Hydroxyacyl-CoA. (3S)-3-Hydroxyacyl-CoA + NAD+ <=> 3-Oxoacyl-CoA + NADH + H+ (R01778, EC 1.1.1.211, 1.1.1.35). Catalysed by 3-hydroxyacyl-CoA dehydrogenase: HADH; enoyl-CoA hydratase / long-chain 3-hydroxyacyl-CoA dehydrogenase: HADHA.
3. (3S)-3-Hydroxyacyl-CoA => trans-2,3-Dehydroacyl-CoA. (3S)-3-Hydroxyacyl-CoA <=> trans-2,3-Dehydroacyl-CoA + H2O (R02685, EC 4.2.1.17). Catalysed by enoyl-CoA hydratase: ECHS1; enoyl-CoA hydratase / long-chain 3-hydroxyacyl-CoA dehydrogenase: HADHA.
4. trans-2,3-Dehydroacyl-CoA => Acyl-CoA. Acyl-CoA + NADP+ <=> trans-2,3-Dehydroacyl-CoA + NADPH + H+ (R07162, EC 1.3.1.38). Catalysed by mitochondrial enoyl-[acyl-carrier protein] reductase / trans-2-enoyl-CoA reductase: MECR.
5. From the substrate of step 1: Butanoyl-CoA + Acetyl-CoA <=> 3-Oxohexanoyl-CoA. Reaction R01177 (ACAT1, ACAT2, ACAA2, 111559111, HADHB, ACAA1), as in step 24 of reaction sequence 2.
6. 3-Oxohexanoyl-CoA <=> (S)-Hydroxyhexanoyl-CoA. Reaction R04748 (HADH, EHHADH, HADHA), as in step 23 of reaction sequence 2.
7. (S)-Hydroxyhexanoyl-CoA <=> trans-Hex-2-enoyl-CoA. Reaction R04749 (ECHS1, EHHADH, HADHA), as in step 22 of reaction sequence 2.
8. trans-Hex-2-enoyl-CoA => Hexanoyl-CoA. trans-Hex-2-enoyl-CoA + NADPH + H+ <=> Hexanoyl-CoA + NADP+ (R06985, EC 1.3.1.38). Catalysed by mitochondrial enoyl-[acyl-carrier protein] reductase / trans-2-enoyl-CoA reductase: MECR.
9. Hexanoyl-CoA + Acetyl-CoA <=> 3-Oxooctanoyl-CoA. Reaction R04747 (ACAA2, 111559111, HADHB, ACAA1), as in step 20 of reaction sequence 2.
10. 3-Oxooctanoyl-CoA <=> (S)-3-Hydroxyoctanoyl-CoA. Reaction R04745 (HADH, EHHADH, HADHA), as in step 19 of reaction sequence 2.
11. (S)-3-Hydroxyoctanoyl-CoA <=> trans-Oct-2-enoyl-CoA. Reaction R04746 (ECHS1, EHHADH, HADHA), as in step 18 of reaction sequence 2.
12. trans-Oct-2-enoyl-CoA => Octanoyl-CoA. Octanoyl-CoA + NADP+ <=> trans-Oct-2-enoyl-CoA + NADPH + H+ (R03776, EC 1.3.1.38). Catalysed by mitochondrial enoyl-[acyl-carrier protein] reductase / trans-2-enoyl-CoA reductase: MECR.
13. Octanoyl-CoA + Acetyl-CoA <=> 3-Oxodecanoyl-CoA. Reaction R03778 (ACAA2, 111559111, HADHB, ACAA1), as in step 16 of reaction sequence 2.
14. 3-Oxodecanoyl-CoA <=> (S)-Hydroxydecanoyl-CoA. Reaction R04743 (HADH, EHHADH, HADHA), as in step 15 of reaction sequence 2.
15. (S)-Hydroxydecanoyl-CoA <=> trans-Dec-2-enoyl-CoA. Reaction R04744 (ECHS1, EHHADH, HADHA), as in step 14 of reaction sequence 2.
16. trans-Dec-2-enoyl-CoA => Decanoyl-CoA. Decanoyl-CoA + NADP+ <=> trans-Dec-2-enoyl-CoA + NADPH + H+ (R04753, EC 1.3.1.38). Catalysed by mitochondrial enoyl-[acyl-carrier protein] reductase / trans-2-enoyl-CoA reductase: MECR.
17. Decanoyl-CoA + Acetyl-CoA <=> 3-Oxododecanoyl-CoA. Reaction R04742 (ACAA2, 111559111, HADHB, ACAA1), as in step 12 of reaction sequence 2.
18. 3-Oxododecanoyl-CoA <=> (S)-3-Hydroxydodecanoyl-CoA. Reaction R04741 (HADH, EHHADH, HADHA), as in step 11 of reaction sequence 2.
19. (S)-3-Hydroxydodecanoyl-CoA <=> 2-trans-Dodecenoyl-CoA. Reaction R04170 (ECHS1, EHHADH, HADHA), as in step 10 of reaction sequence 2.
20. 2-trans-Dodecenoyl-CoA => Lauroyl-CoA. Lauroyl-CoA + NADP+ <=> 2-trans-Dodecenoyl-CoA + NADPH + H+ (R03856, EC 1.3.1.38). Catalysed by mitochondrial enoyl-[acyl-carrier protein] reductase / trans-2-enoyl-CoA reductase: MECR.
21. Lauroyl-CoA + Acetyl-CoA <=> 3-Oxotetradecanoyl-CoA. Reaction R03858 (ACAA2, 111559111, HADHB, ACAA1), as in step 8 of reaction sequence 2.
22. 3-Oxotetradecanoyl-CoA <=> (S)-3-Hydroxytetradecanoyl-CoA. Reaction R04739 (HADH, EHHADH, HADHA), as in step 7 of reaction sequence 2.
23. (S)-3-Hydroxytetradecanoyl-CoA <=> trans-Tetradec-2-enoyl-CoA. Reaction R04740 (ECHS1, EHHADH, HADHA), as in step 6 of reaction sequence 2.
24. trans-Tetradec-2-enoyl-CoA => Tetradecanoyl-CoA. Tetradecanoyl-CoA + NADP+ <=> trans-Tetradec-2-enoyl-CoA + NADPH + H+ (R03989, EC 1.3.1.38). Catalysed by mitochondrial enoyl-[acyl-carrier protein] reductase / trans-2-enoyl-CoA reductase: MECR.
25. Tetradecanoyl-CoA + Acetyl-CoA <=> 3-Oxopalmitoyl-CoA. Reaction R03991 (ACAA2, 111559111, HADHB, ACAA1), as in step 4 of reaction sequence 2.
26. 3-Oxopalmitoyl-CoA <=> (S)-3-Hydroxyhexadecanoyl-CoA. Reaction R04737 (HADH, EHHADH, HADHA), as in step 3 of reaction sequence 2.
27. (S)-3-Hydroxyhexadecanoyl-CoA <=> trans-Hexadec-2-enoyl-CoA. Reaction R04738 (ECHS1, EHHADH, HADHA), as in step 2 of reaction sequence 2.
28. trans-Hexadec-2-enoyl-CoA => Palmitoyl-CoA. Palmitoyl-CoA + NADP+ <=> trans-Hexadec-2-enoyl-CoA + NADPH + H+ (R01278, EC 1.3.1.38). Catalysed by mitochondrial enoyl-[acyl-carrier protein] reductase / trans-2-enoyl-CoA reductase: MECR.

[Reaction sequence 4]
1. (6Z,9Z,12Z,15Z,18Z,21Z)-Tetracosahexaenoyl-CoA => (2E,6Z,9Z,12Z,15Z,18Z,21Z)-Tetracosaheptaenoyl-CoA. (6Z,9Z,12Z,15Z,18Z,21Z)-Tetracosahexaenoyl-CoA + Oxygen <=> (2E,6Z,9Z,12Z,15Z,18Z,21Z)-Tetracosaheptaenoyl-CoA + Hydrogen peroxide (R07934, EC 1.3.3.6). Catalysed by acyl-CoA oxidase: ACOX1, ACOX3.
2. (2E,6Z,9Z,12Z,15Z,18Z,21Z)-Tetracosaheptaenoyl-CoA => (3R,6Z,9Z,12Z,15Z,18Z,21Z)-3-Hydroxytetracosahexaenoyl-CoA. (3R,6Z,9Z,12Z,15Z,18Z,21Z)-3-Hydroxytetracosahexaenoyl-CoA <=> (2E,6Z,9Z,12Z,15Z,18Z,21Z)-Tetracosaheptaenoyl-CoA + H2O (R07935, EC 4.2.1.119). Catalysed by (3R)-3-hydroxyacyl-CoA dehydrogenase / 3a,7a,12a-trihydroxy-5b-cholest-24-enoyl-CoA hydratase / enoyl-CoA hydratase 2: HSD17B4 (101091840).
3. (3R,6Z,9Z,12Z,15Z,18Z,21Z)-3-Hydroxytetracosahexaenoyl-CoA => (6Z,9Z,12Z,15Z,18Z,21Z)-3-Oxotetracosahexaenoyl-CoA. (3R,6Z,9Z,12Z,15Z,18Z,21Z)-3-Hydroxytetracosahexaenoyl-CoA + NAD+ <=> (6Z,9Z,12Z,15Z,18Z,21Z)-3-Oxotetracosahexaenoyl-CoA + NADH + H+ (R07936, EC 1.1.1.-). Catalysed by (3R)-3-hydroxyacyl-CoA dehydrogenase / 3a,7a,12a-trihydroxy-5b-cholest-24-enoyl-CoA hydratase / enoyl-CoA hydratase 2: HSD17B4.
4. (6Z,9Z,12Z,15Z,18Z,21Z)-3-Oxotetracosahexaenoyl-CoA => (4Z,7Z,10Z,13Z,16Z,19Z)-Docosahexaenoyl-CoA. (4Z,7Z,10Z,13Z,16Z,19Z)-Docosahexaenoyl-CoA + Acetyl-CoA <=> CoA + (6Z,9Z,12Z,15Z,18Z,21Z)-3-Oxotetracosahexaenoyl-CoA (R07937, EC 2.3.1.16, 2.3.1.176). Catalysed by acetyl-CoA acyltransferase 1: ACAA1; sterol carrier protein 2: SCP2 (101093036).
5. New starting compound: (6Z,9Z,12Z,15Z,18Z)-Tetracosapentaenoyl-CoA => (2E,6Z,9Z,12Z,15Z,18Z)-Tetracosahexaenoyl-CoA. (6Z,9Z,12Z,15Z,18Z)-Tetracosapentaenoyl-CoA + Oxygen <=> (2E,6Z,9Z,12Z,15Z,18Z)-Tetracosahexaenoyl-CoA + Hydrogen peroxide (R07950, EC 1.3.3.6). Catalysed by acyl-CoA oxidase: ACOX1, ACOX3.
6. (2E,6Z,9Z,12Z,15Z,18Z)-Tetracosahexaenoyl-CoA => (3R,6Z,9Z,12Z,15Z,18Z)-3-Hydroxytetracosapentaenoyl-CoA. (3R,6Z,9Z,12Z,15Z,18Z)-3-Hydroxytetracosapentaenoyl-CoA <=> (2E,6Z,9Z,12Z,15Z,18Z)-Tetracosahexaenoyl-CoA + H2O (R07951, EC 4.2.1.119). Catalysed by (3R)-3-hydroxyacyl-CoA dehydrogenase / 3a,7a,12a-trihydroxy-5b-cholest-24-enoyl-CoA hydratase / enoyl-CoA hydratase 2: HSD17B4.
7. (3R,6Z,9Z,12Z,15Z,18Z)-3-Hydroxytetracosapentaenoyl-CoA => (6Z,9Z,12Z,15Z,18Z)-3-Oxotetracosapentaenoyl-CoA. (3R,6Z,9Z,12Z,15Z,18Z)-3-Hydroxytetracosapentaenoyl-CoA + NAD+ <=> (6Z,9Z,12Z,15Z,18Z)-3-Oxotetracosapentaenoyl-CoA + NADH + H+ (R07952, EC 1.1.1.-). Catalysed by (3R)-3-hydroxyacyl-CoA dehydrogenase / 3a,7a,12a-trihydroxy-5b-cholest-24-enoyl-CoA hydratase / enoyl-CoA hydratase 2: HSD17B4.
8. (6Z,9Z,12Z,15Z,18Z)-3-Oxotetracosapentaenoyl-CoA => (4Z,7Z,10Z,13Z,16Z)-Docosapentaenoyl-CoA. (4Z,7Z,10Z,13Z,16Z)-Docosapentaenoyl-CoA + Acetyl-CoA <=> CoA + (6Z,9Z,12Z,15Z,18Z)-3-Oxotetracosapentaenoyl-CoA (R07953, EC 2.3.1.16, 2.3.1.176). Catalysed by acetyl-CoA acyltransferase 1: ACAA1; sterol carrier protein 2: SCP2.

[Reaction sequence 5]
1. Acetyl-CoA => Malonyl-CoA. ATP + Acetyl-CoA + HCO3- <=> ADP + Orthophosphate + Malonyl-CoA (R00742, EC 6.4.1.2). Catalysed by acetyl-CoA carboxylase / biotin carboxylase 1: ACACA (101083046).
2. Malonyl-CoA => Malonyl-[acyl-carrier protein]. Malonyl-CoA + Acyl-carrier protein <=> CoA + Malonyl-[acyl-carrier protein] (R01626, EC 2.3.1.39, 2.3.1.85). Catalysed by [acyl-carrier-protein] S-malonyltransferase: MCAT (101092125); fatty acid synthase, animal type: FASN.
3. From the substrate of step 1: Acetyl-CoA => Acetyl-[acyl-carrier protein]. Acetyl-CoA + Acyl-carrier protein <=> CoA + Acetyl-[acyl-carrier protein] (R01624, EC 2.3.1.85). Catalysed by fatty acid synthase, animal type: FASN.
4. Acetyl-[acyl-carrier protein] + Malonyl-[acyl-carrier protein] => Acetoacetyl-[acp]. Reaction R04355 (FASN, OXSM), as in step 1 of reaction sequence 1.

[Further reactions]
  Hexadecanoic acid => Palmitoyl-CoA. ATP + Hexadecanoic acid + CoA <=> AMP + Palmitoyl-CoA + Diphosphate (R01280, EC 6.2.1.3). Catalysed by long-chain-fatty-acid---CoA ligase: ACSL3 (101081999), ACSL1 (101090257), ACSL4 (101090925), ACSL6 (101093740), ACSL5 (101101342); long-chain-fatty-acid---CoA ligase: 101085442, ACSBG1 (101091449), ACSBG3 (102900010).
  Hexadecanoyl-[acp] => Hexadecanoic acid. Hexadecanoyl-[acp] + H2O <=> Acyl-carrier protein + Hexadecanoic acid (R01706, EC 2.3.1.85). Catalysed by fatty acid synthase, animal type: FASN.
  Hexadecanoyl-[acp] => 3-Oxostearoyl-[acp]. Hexadecanoyl-[acp] + Malonyl-[acyl-carrier protein] <=> 3-Oxostearoyl-[acp] + Acyl-carrier protein + CO2 (R07762, EC 2.3.1.179, 2.3.1.199). Catalysed by 3-oxoacyl-[acyl-carrier-protein] synthase II: OXSM; elongation of very long chain fatty acids protein 6: ELOVL6 (101082563).
  Palmitoyl-CoA => Hexadecanoic acid. Palmitoyl-CoA + H2O <=> CoA + Hexadecanoic acid (R01274, EC 3.1.2.22). Catalysed by palmitoyl-protein thioesterase: PPT2 (101095578), PPT1 (101097408).
  Palmitoyl-CoA => 3-Oxostearoyl-CoA. Malonyl-CoA + Palmitoyl-CoA <=> 3-Oxostearoyl-CoA + CoA + CO2 (R07758, EC 2.3.1.199). Catalysed by elongation of very long chain fatty acids protein 6: ELOVL6.
  3-Oxostearoyl-CoA => 3-Hydroxyoctadecanoyl-CoA. 3-Oxostearoyl-CoA + NADPH + H+ <=> 3-Hydroxyoctadecanoyl-CoA + NADP+ (R07759, EC 1.1.1.330). Catalysed by 17beta-estradiol 17-dehydrogenase / very-long-chain 3-oxoacyl-CoA reductase: HSD17B12 (101082595).
  3-Hydroxyoctadecanoyl-CoA => (2E)-Octadecenoyl-CoA. 3-Hydroxyoctadecanoyl-CoA <=> (2E)-Octadecenoyl-CoA + H2O (R07760, EC 4.2.1.134). Catalysed by very-long-chain (3R)-3-hydroxyacyl-CoA dehydratase: HACD3 (101084111), HACD4 (101088195), HACD1 (101092752), HACD2 (101100993).
  (2E)-Octadecenoyl-CoA => Stearoyl-CoA. (2E)-Octadecenoyl-CoA + NADPH + H+ <=> Stearoyl-CoA + NADP+ (R07761, EC 1.3.1.93). Catalysed by very-long-chain enoyl-CoA reductase: TECR (101091601).
  Links Stearoyl-CoA and Oleoyl-CoA. Stearoyl-CoA + 2 Ferrocytochrome b5 + Oxygen + 2 H+ <=> Oleoyl-CoA + 2 Ferricytochrome b5 + 2 H2O (R02222, EC 1.14.19.1). Catalysed by stearoyl-CoA desaturase (Delta-9 desaturase): SCD5 (101090611), SCD (101091403).
  Linoleoyl-CoA => gamma-Linolenoyl-CoA. Linoleoyl-CoA + 2 Ferrocytochrome b5 + Oxygen + 2 H+ <=> gamma-Linolenoyl-CoA + 2 Ferricytochrome b5 + 2 H2O (R03814, EC 1.14.19.3). Catalysed by acyl-CoA 6-desaturase (Delta-6 desaturase): FADS2 (101085071).
  (9Z,12Z,15Z)-Octadecatrienoyl-CoA => (6Z,9Z,12Z,15Z)-Octadecatetraenoyl-CoA. (9Z,12Z,15Z)-Octadecatrienoyl-CoA + 2 Ferrocytochrome b5 + Oxygen + 2 H+ <=> (6Z,9Z,12Z,15Z)-Octadecatetraenoyl-CoA + 2 Ferricytochrome b5 + 2 H2O (R07933, EC 1.14.19.3). Catalysed by acyl-CoA 6-desaturase (Delta-6 desaturase): FADS2.
  Oleoyl-CoA => (6Z,9Z)-Octadecadienoyl-CoA. Oleoyl-CoA + 2 Ferrocytochrome b5 + Oxygen + 2 H+ <=> (6Z,9Z)-Octadecadienoyl-CoA + 2 Ferricytochrome b5 + 2 H2O (R12167, EC 1.14.19.3). Catalysed by acyl-CoA 6-desaturase (Delta-6 desaturase): FADS2.
  L-Palmitoylcarnitine => Palmitoyl-CoA. Palmitoyl-CoA + L-Carnitine <=> CoA + L-Palmitoylcarnitine (R01923, EC 2.3.1.21). Catalysed by carnitine O-palmitoyltransferase 1, liver isoform: CPT1A (101096105); carnitine O-palmitoyltransferase 2: CPT2 (101093287); carnitine O-palmitoyltransferase 1, muscle isoform: CPT1B (101083187); carnitine O-palmitoyltransferase 1, brain isoform: CPT1C (101095144).
  (9Z,12Z,15Z,18Z,21Z)-Tetracosapentaenoyl-CoA => (6Z,9Z,12Z,15Z,18Z,21Z)-Tetracosahexaenoyl-CoA. (9Z,12Z,15Z,18Z,21Z)-Tetracosapentaenoyl-CoA + 2 Ferrocytochrome b5 + Oxygen + 2 H+ <=> (6Z,9Z,12Z,15Z,18Z,21Z)-Tetracosahexaenoyl-CoA + 2 Ferricytochrome b5 + 2 H2O (R11110, EC 1.14.19.3). Catalysed by acyl-CoA 6-desaturase (Delta-6 desaturase): FADS2.
  (9Z,12Z,15Z,18Z)-Tetracosatetraenoyl-CoA => (6Z,9Z,12Z,15Z,18Z)-Tetracosapentaenoyl-CoA. (9Z,12Z,15Z,18Z)-Tetracosatetraenoyl-CoA + 2 Ferrocytochrome b5 + Oxygen + 2 H+ <=> (6Z,9Z,12Z,15Z,18Z)-Tetracosapentaenoyl-CoA + 2 Ferricytochrome b5 + 2 H2O (R11111, EC 1.14.19.3). Catalysed by acyl-CoA 6-desaturase (Delta-6 desaturase): FADS2.
  Icosenoyl-CoA => (8Z,11Z)-Icosadienoyl-CoA. Icosenoyl-CoA + 2 Ferrocytochrome b5 + Oxygen + 2 H+ <=> (8Z,11Z)-Icosadienoyl-CoA + 2 Ferricytochrome b5 + 2 H2O (R12168, EC 1.14.19.3). Catalysed by acyl-CoA 6-desaturase (Delta-6 desaturase): FADS2.
  (8Z,11Z)-Icosadienoyl-CoA => (5Z,8Z,11Z)-Icosatrienoyl-CoA. (8Z,11Z)-Icosadienoyl-CoA + 2 Ferrocytochrome b5 + Oxygen + 2 H+ <=> (5Z,8Z,11Z)-Icosatrienoyl-CoA + 2 Ferricytochrome b5 + 2 H2O (R12169, EC 1.14.19.44). Catalysed by acyl-CoA (8-3)-desaturase (Delta-5 desaturase): FADS1 (101083966).
  (11Z,14Z,17Z)-Icosatrienoyl-CoA => (8Z,11Z,14Z,17Z)-Icosatetraenoyl-CoA. (11Z,14Z,17Z)-Icosatrienoyl-CoA + 2 Ferrocytochrome b5 + Oxygen + 2 H+ <=> (8Z,11Z,14Z,17Z)-Icosatetraenoyl-CoA + 2 Ferricytochrome b5 + 2 H2O (R12170, EC 1.14.19.3). Catalysed by acyl-CoA 6-desaturase (Delta-6 desaturase): FADS2.
  (8Z,11Z,14Z,17Z)-Icosatetraenoyl-CoA => (5Z,8Z,11Z,14Z,17Z)-Icosapentaenoyl-CoA. (8Z,11Z,14Z,17Z)-Icosatetraenoyl-CoA + 2 Ferrocytochrome b5 + Oxygen + 2 H+ <=> (5Z,8Z,11Z,14Z,17Z)-Icosapentaenoyl-CoA + 2 Ferricytochrome b5 + 2 H2O (R11060, EC 1.14.19.44). Catalysed by acyl-CoA (8-3)-desaturase (Delta-5 desaturase): FADS1.
  (11Z,14Z)-Icosadienoyl-CoA => 8,11,14-Eicosatrienoyl-CoA. (11Z,14Z)-Icosadienoyl-CoA + 2 Ferrocytochrome b5 + Oxygen + 2 H+ <=> 8,11,14-Eicosatrienoyl-CoA + 2 Ferricytochrome b5 + 2 H2O (R12171, EC 1.14.19.3). Catalysed by acyl-CoA 6-desaturase (Delta-6 desaturase): FADS2.
  8,11,14-Eicosatrienoyl-CoA => Arachidonyl-CoA. 8,11,14-Eicosatrienoyl-CoA + 2 Ferrocytochrome b5 + Oxygen + 2 H+ <=> Arachidonyl-CoA + 2 Ferricytochrome b5 + 2 H2O (R11059, EC 1.14.19.44). Catalysed by acyl-CoA (8-3)-desaturase (Delta-5 desaturase): FADS1.
  Malonate => Malonyl-CoA. ATP + Malonate + CoA <=> AMP + Diphosphate + Malonyl-CoA (R12300, EC 6.2.1.76, 6.2.1.-). Catalysed by malonyl-CoA/methylmalonyl-CoA synthetase: ACSF3 (101099921).

[Other genes on the map]
  ELOVL2 (101093184): elongation of very long chain fatty acids protein 2 isoform X1 [K10205; EC 2.3.1.199]
  ELOVL5 (101086147): elongation of very long chain fatty acids protein 5 isoform X1 [K10244; EC 2.3.1.199]
  ELOVL1 (101097500): elongation of very long chain fatty acids protein 1 [K10247; EC 2.3.1.199]
  ELOVL3 (101101255): elongation of very long chain fatty acids protein 3 [K10248; EC 2.3.1.199]
  ELOVL4 (101101313): elongation of very long chain fatty acids protein 4 [K10249; EC 2.3.1.199]
  102900369: uncharacterized protein LOC102900369 isoform X1 [K10249; EC 2.3.1.199]
  ELOVL7 (101098770): elongation of very long chain fatty acids protein 7 [K10250; EC 2.3.1.199]
  HSD17B8 (101086309): estradiol 17-beta-dehydrogenase 8 [K13370; EC 1.1.1.62, 1.1.1.239]
  111556166: estradiol 17-beta-dehydrogenase 8 [K13370; EC 1.1.1.62, 1.1.1.239]

This pathway is Fatty acid metabolism - Felis catus (domestic cat).
KEGG pathway fca01212

[Modules complete in this genome]
  beta-Oxidation, acyl-CoA synthesis (M00086)
  Fatty acid elongation in endoplasmic reticulum (M00415)
  Fatty acid biosynthesis, initiation (M00082)
  Fatty acid biosynthesis, elongation (M00083)
  Fatty acid elongation in mitochondria (M00085)
  beta-Oxidation (M00087)
  beta-Oxidation, peroxisome, VLCFA (M00861)
  Fatty acid biosynthesis in mitochondria, animals (M00873)
